Phosphatidylethanolamine Biosynthesis PE(20:4(5Z,8Z,11Z,14Z)/20:5(5Z,8Z,11Z,14Z,17Z)) (SMP0087839, PW088858)

Organism: Rattus norvegicus
Category: Metabolic
Propagated by homology from PW016439

Description:
Phosphatidylethanolamines (PE) are a class of phospholipids that incorporate a phosphoric acid headgroup into a diacylglycerol backbone. They are the second most abundant phospholipid in eukaryotic cell membranes, and contrary to phosphatidylcholine, it is concentrated with phosphatidylserine in the cell membrane's inner leaflet. In the visualization, all enzymes that are dark green in colour are membrane-localized. The first pathway synthesizes phosphatidylethanolamine from ethanolamine via the Kennedy pathway. First, the cytosol-localized enzyme choline/ethanolamine kinase catalyzes the conversion of choline into phosphocholine. Second, choline-phosphate cytidylyltransferase, localized to the endoplasmic reticulum membrane, catalyzes the conversion of phosphocholine to CDP-choline. Last, choline/ethanolaminephosphotransferase catalyzes phosphatidylcholine biosynthesis from CDP-choline. It requires either magnesium or manganese ions as cofactors. Phosphatidylethanolamine is also synthesized from phosphatidylserine at the mitochondrial inner membrane by phosphatidylserine decarboxylase. Phosphatidylserine, itself, is synthesized using a base-exchange reaction with phosphatidylcholine. This reaction is catalyzed by phosphatidylserine synthase which is located in the endoplasmic reticulum membrane.

Steps:
1. L-Serine + PC(20:4(5Z,8Z,11Z,14Z)/20:5(5Z,8Z,11Z,14Z,17Z)) => PS(20:4(5Z,8Z,11Z,14Z)/20:5(5Z,8Z,11Z,14Z,17Z)) + Choline; catalyst: Phosphatidylserine synthase 1 (Ptdss1); EC 2.7.8.-
2. Transport: PS(20:4(5Z,8Z,11Z,14Z)/20:5(5Z,8Z,11Z,14Z,17Z)) [Endoplasmic Reticulum Membrane] => PS(20:4(5Z,8Z,11Z,14Z)/20:5(5Z,8Z,11Z,14Z,17Z)) [Mitochondrial Inner Membrane]
3. PS(20:4(5Z,8Z,11Z,14Z)/20:5(5Z,8Z,11Z,14Z,17Z)) => Carbon dioxide + PE(20:4(5Z,8Z,11Z,14Z)/20:5(5Z,8Z,11Z,14Z,17Z)); catalyst: Phosphatidylserine decarboxylase proenzyme, mitochondrial (Pisd)
4. Transport: PE(20:4(5Z,8Z,11Z,14Z)/20:5(5Z,8Z,11Z,14Z,17Z)) [Endoplasmic Reticulum Membrane] => PE(20:4(5Z,8Z,11Z,14Z)/20:5(5Z,8Z,11Z,14Z,17Z)) [Mitochondrial Inner Membrane]
5. Ethanolamine + Adenosine triphosphate => Adenosine diphosphate + Hydrogen Ion + O-Phosphoethanolamine; catalyst: Choline/ethanolamine kinase (Chka); EC 2.7.1.82
6. Cytidine triphosphate + O-Phosphoethanolamine => CDP-Ethanolamine + Pyrophosphate; catalyst: Ethanolamine-phosphate cytidylyltransferase (Pcyt2); EC 2.7.7.14
7. CDP-Ethanolamine + DG(20:4(5Z,8Z,11Z,14Z)/20:5(5Z,8Z,11Z,14Z,17Z)/0:0) => Cytidine monophosphate + PE(20:4(5Z,8Z,11Z,14Z)/20:5(5Z,8Z,11Z,14Z,17Z)); catalyst: Cholinephosphotransferase 1 (Chpt1)

Linked pathways:
Phosphatidylcholine Biosynthesis via PC(20:4(5Z,8Z,11Z,14Z)/20:5(5Z,8Z,11Z,14Z,17Z))

Proteins:
Phosphatidylserine decarboxylase proenzyme, mitochondrial (Pisd, D3ZAW2); Phosphatidylserine synthase 1 (Ptdss1, Q5PQL5); Ethanolamine-phosphate cytidylyltransferase (Pcyt2, O88637); Choline kinase alpha (Chka, Q01134); Cholinephosphotransferase 1 (Chpt1, Q66H21)

Metabolites:
Adenosine diphosphate; Adenosine triphosphate; CDP-Ethanolamine; Carbon dioxide; Choline; Cytidine monophosphate; Cytidine triphosphate; DG(20:4(5Z,8Z,11Z,14Z)/20:5(5Z,8Z,11Z,14Z,17Z)/0:0); Ethanolamine; Hydrogen Ion; L-Serine; O-Phosphoethanolamine; PC(20:4(5Z,8Z,11Z,14Z)/20:5(5Z,8Z,11Z,14Z,17Z)); PE(20:4(5Z,8Z,11Z,14Z)/20:5(5Z,8Z,11Z,14Z,17Z)); PS(20:4(5Z,8Z,11Z,14Z)/20:5(5Z,8Z,11Z,14Z,17Z)); Pyrophosphate